Porphyrin and chlorophyll metabolism in Gordonia polyisoprenivorans (strain DSM 44266 / VH2)
Subsystem of Path2Models BMID000000140683, a genome-scale metabolic model of Gordonia polyisoprenivorans (strain DSM 44266 / VH2). It holds 54 reactions and 60 genes.
The model assigns no subsystems; reactions are grouped by the KEGG pathway of their KEGG reaction, so a group may be only a fragment of its pathway. Arrows are two-way because the pipeline did not curate directions.

1. protoheme IX farnesyltransferase (MNXR55622_i), EC 2.5.1.-
   H2O + heme b + Farnesyl diphosphate <=> diphosphate(3-) + ferroheme o  (intracellular)
   Genes: GPOL_RS11435 or MetaCyc_GJWY_2282_MONOMER
   KEGG R07411

2. R07412 (MNXR2936_i)
   ferroheme o <=> heme a  (intracellular)
   Genes: GPOL_RS11475
   KEGG R07412

3. L-glutamate:tRNA(Glu) ligase (AMP-forming) (MNXR48752_i), EC 6.1.1.17, 6.1.1.24
   ATP + L-glutamate + tRNA(Glu) <=> diphosphate(3-) + AMP + L-glutamyl-tRNA(Glu)  (intracellular)
   Genes: gltX or gluQRS or MetaCyc_GJWY_2992_MONOMER or MetaCyc_GJWY_4713_MONOMER
   KEGG R05578

4. L-glutamate-semialdehyde: NADP+ oxidoreductase(L-glutamyl-tRNA(Glu)-forming) (MNXR48203_i), EC 1.2.1.70
   H(+) + NADPH + L-glutamyl-tRNA(Glu) <=> (S)-4-amino-5-oxopentanoic acid zwitterion + NADP(+) + tRNA(Glu)  (intracellular)
   Genes: GPOL_RS05240 or MetaCyc_GJWY_1046_MONOMER
   KEGG R04109

5. (S)-4-Amino-5-oxopentanoate 4,5-aminomutase (MNXR2422_i), EC 5.4.3.8
   5-aminolevulinate <=> (S)-4-amino-5-oxopentanoic acid zwitterion  (intracellular)
   Genes: hemL or GPOL_RS05725 or MetaCyc_GJWY_1149_MONOMER or MetaCyc_GJWY_1070_MONOMER
   KEGG R02272

6. R05812 (MNXR55165_i), EC 1.3.1.54
   H(+) + cobalt-precorrin-6A + NADPH <=> NADP(+) + cobalt-dihydro-precorrin 6  (intracellular)
   Genes: GPOL_RS12065
   KEGG R05812

7. precorrin-6Y:NADP+ oxidoreductase (MNXR32809_i), EC 1.3.1.54
   H(+) + H(+) + precorrin-6A + NADPH <=> NADP(+) + precorrin-6B  (intracellular)
   Genes: GPOL_RS12065
   KEGG R05150

8. magnesium-protoporphyrin-IX 13-monomethyl ester,NADPH:oxygen oxidoreductase (hydroxylating) (MNXR51738_i), EC 1.14.13.81
   H2O + NADP(+) + 131-hydroxy-magnesium-protoporphyrin IX 13-monomethyl ester <=> H(+) + dioxygen + NADPH + magnesium-protoporphyrin IX 13-monomethyl ester  (intracellular)
   KEGG R06265

9. S-adenosyl-L-methionine:magnesium-protoporphyrin-IX O-methyltransferase (MNXR51131_i), EC 2.1.1.11
   S-adenosyl-L-homocysteine + magnesium-protoporphyrin IX 13-monomethyl ester <=> S-adenosyl-L-methionine + Mg-protoporphyrin  (intracellular)
   KEGG R04237

10. coproporphyrinogen-III:S-adenosyl-L-methionine oxidoreductase(decarboxylating) (MNXR1273_i), EC 1.3.99.22
   2 CO(2) + 2 5'-deoxyadenosine + protoporphyrinogen(2-) + 2 L-methionine zwitterion <=> 2 S-adenosyl-L-methionine + coproporphyrinogen III(4-)  (intracellular)
   Genes: hemW or MetaCyc_GJWY_2934_MONOMER
   KEGG R06895

11. S-adenosyl-L-methionine:uroporphyrin-III C-methyltransferase (MNXR32574_i), EC 2.1.1.107
   H(+) + 2 S-adenosyl-L-homocysteine + dihydrosirohydrochlorin <=> 2 S-adenosyl-L-methionine + uroporphyrinogen III(8-)  (intracellular)
   Genes: GPOL_RS05250 or cobA
   KEGG R03194

12. S-adenosyl-L-methionine:cobalt-factor-II C20-methyltransferase (MNXR59918_i), EC 2.1.1.151
   H(+) + S-adenosyl-L-homocysteine + cobalt-factor III <=> S-adenosyl-L-methionine + cobalt-sirohydrochlorin  (intracellular)
   Genes: cobJ
   KEGG R05808

13. R05809 (MNXR30917_i), EC 2.1.1.131
   S-adenosyl-L-homocysteine + cobalt-precorrin 4 <=> S-adenosyl-L-methionine + cobalt-precorrin 3  (intracellular)
   Genes: cobJ
   KEGG R05809

14. cobalt-precorrin-4 methyltransferase (MNXR30918_i), EC 2.1.1.133
   H(+) + S-adenosyl-L-homocysteine + cobalt-precorrin 5 <=> S-adenosyl-L-methionine + cobalt-precorrin 4  (intracellular)
   Genes: GPOL_RS12060
   KEGG R05810

15. S-adenosyl-L-methionine:precorrin-4 C20-methyltransferase (MNXR32098_i), EC 2.1.1.130
   H(+) + precorrin-3A(7-) + S-adenosyl-L-homocysteine <=> S-adenosyl-L-methionine + dihydrosirohydrochlorin  (intracellular)
   Genes: cobJ
   KEGG R03948

16. S-adenosyl-L-methionine:precorrin-3B C17-methyltransferase (MNXR4114_i), EC 2.1.1.131
   2 H(+) + precorrin-4(8-) + S-adenosyl-L-homocysteine <=> precorrin-3B(7-) + S-adenosyl-L-methionine  (intracellular)
   Genes: cobJ
   KEGG R05180

17. S-adenosyl-L-methionine:precorrin-4 C11 methyltransferase (MNXR4113_i), EC 2.1.1.133
   H(+) + precorrin-5(8-) + S-adenosyl-L-homocysteine <=> precorrin-4(8-) + S-adenosyl-L-methionine  (intracellular)
   Genes: GPOL_RS12060 or MetaCyc_GJWY_2407_MONOMER
   KEGG R05181

18. R05219 (MNXR4564_i), EC 2.1.1.152
   2 H(+) + precorrin-6A + S-adenosyl-L-homocysteine + acetate <=> precorrin-5(8-) + S-adenosyl-L-methionine + H2O  (intracellular)
   Genes: cobF
   KEGG R05219

19. S-Adenosyl-L-methionine:1-precorrin-6Y C5,15-methyltransferase (C-12-decarboxylating) (MNXR32100_i), EC 2.1.1.132
   2 H(+) + CO(2) + precorrin-8X(7-) + 2 S-adenosyl-L-homocysteine <=> 2 S-adenosyl-L-methionine + precorrin-6B  (intracellular)
   Genes: GPOL_RS12055 or MetaCyc_GJWY_2406_MONOMER
   KEGG R05149

20. precorrin-3A,NADH:oxygen oxidoreductase (20-hydroxylating) (MNXR8364_i), EC 1.14.13.83
   H(+) + NADH(2-) + precorrin-3A(7-) + dioxygen <=> precorrin-3B(7-) + H2O + NAD(+)  (intracellular)
   Genes: GPOL_RS12080
   KEGG R05217

21. S-Adenosyl-L-methionine:uroporphyrin-III C-methyltransferase (MNXR32398_i), EC 1.3.1.76, 2.1.1.107
   H(+) + NADH(2-) + sirohydrochlorin <=> NAD(+) + dihydrosirohydrochlorin  (intracellular)
   Genes: cobA
   KEGG R03947

22. Uroporphyrinogen-III carboxy-lyase (MNXR5288_i), EC 4.1.1.37
   4 H(+) + uroporphyrinogen III(8-) <=> 4 CO(2) + coproporphyrinogen III(4-)  (intracellular)
   Genes: hemE or MetaCyc_GJWY_2155_MONOMER
   KEGG R03197

23. Uroporphyrinogen I carboxy-lyase (MNXR5289_i), EC 4.1.1.37
   4 H(+) + uroporphyrinogen I <=> 4 CO(2) + coproporphyrinogen I  (intracellular)
   Genes: hemE or MetaCyc_GJWY_2155_MONOMER
   KEGG R04972

24. Coproporphyrinogen:oxygen oxidoreductase(decarboxylating) (MNXR1272_i), EC 1.3.3.3
   2 H(+) + dioxygen + coproporphyrinogen III(4-) <=> 2 CO(2) + 2 H2O + protoporphyrinogen(2-)  (intracellular)
   Genes: hemW
   KEGG R03220

25. protoporphyrinogen-IX:oxygen oxidoreductase (MNXR56673_i), EC 1.3.3.4
   3 hydrogen peroxide + Protoporphyrin <=> protoporphyrinogen(2-) + 3 dioxygen  (intracellular)
   Genes: GPOL_RS10805 or MetaCyc_GJWY_2156_MONOMER
   KEGG R03222

26. Hemoglobin:oxygen oxidoreductase (alpha-methylene-oxydizing, hydroxylating) (MNXR59514_i), EC 1.14.99.3
   Fe(3+) + 3 H2O + carbon monoxide(1+) + biliverdin(2-) + FAD + globin <=> FADH2 + 3 dioxygen + hemoglobin  (intracellular)
   Genes: GPOL_RS14270
   KEGG R03683

27. magnesium-protoporphyrin-IX 13-monomethyl ester,NADPH:oxygen oxidoreductase (hydroxylating) (MNXR37660_i), EC 1.14.13.81
   2 H2O + NADP(+) + 131-oxo-magnesium-protoporphyrin IX 13-monomethyl ester <=> H(+) + dioxygen + NADPH + 131-hydroxy-magnesium-protoporphyrin IX 13-monomethyl ester  (intracellular)
   KEGG R06266

28. magnesium-protoporphyrin-IX 13-monomethyl ester,NADPH:oxygen oxidoreductase (hydroxylating) (MNXR37661_i), EC 1.14.13.81
   2 H2O + NADP(+) + divinyl protochlorophyllide a <=> H(+) + dioxygen + NADPH + 131-oxo-magnesium-protoporphyrin IX 13-monomethyl ester  (intracellular)
   KEGG R06267

29. protoporphyrinogen IX:menaquinone oxidoreductase (MNXR61165_i), EC 1.3.5.3
   Protoporphyrin + 3 Menaquinol <=> protoporphyrinogen(2-) + 3 Menaquinone  (intracellular)
   Genes: GPOL_RS10805
   KEGG R09489

30. Hydroxymethylbilane hydro-lyase(cyclizing) (MNXR5287_i), EC 4.2.1.75
   H2O + uroporphyrinogen III(8-) <=> preuroporphyrinogen(8-)  (intracellular)
   Genes: GPOL_RS05250 or GPOL_RS16880
   KEGG R03165

31. porphobilinogen:(4-[2-carboxyethyl]-3-[carboxymethyl]pyrrol-2-yl)methyltransferase (hydrolysing) (MNXR2980_i), EC 2.5.1.61, 4.2.1.24, 4.3.1.8
   H2O + 4 porphobilinogen(1-) <=> 4 NH4(+) + preuroporphyrinogen(8-)  (intracellular)
   Genes: hemC
   KEGG R00084

32. Magnesium-protoporphyrin IX chelatase (MNXR55730_i), EC 6.6.1.1
   H2O + ATP + Mg(2+) + Protoporphyrin <=> 3 H(+) + ADP + phosphate + Mg-protoporphyrin  (intracellular)
   Genes: GPOL_RS06070 or GPOL_RS10165 or MetaCyc_GJWY_1219_MONOMER or MetaCyc_GJWY_2031_MONOMER
   KEGG R03877

33. Chlorophyllide-a:NADP+ 7,8-oxidoreductase (MNXR38018_i), EC 1.3.1.33
   H(+) + NADPH + monovinyl protochlorophyllide a <=> NADP(+) + chlorophyllide a  (intracellular)
   KEGG R03845

34. ATP-dependent ferredoxin:protochlorophyllide-a 7,8-oxidoreductase (MNXR60060_i), EC 1.3.7.7
   reduced ferredoxin + 2 ATP + chlorophyllide a <=> oxidized ferredoxin + 2 ADP + 2 phosphate + monovinyl protochlorophyllide a  (intracellular)
   KEGG R06282

35. chlorophyllide-a:NADP+ oxidoreductase (MNXR38021_i), EC 1.3.1.33, 1.3.1.75
   H(+) + NADPH + divinyl protochlorophyllide a <=> NADP(+) + monovinyl protochlorophyllide a  (intracellular)
   KEGG R06896

36. R05222 (MNXR356_i), EC 2.7.7.62
   H(+) + GTP + adenosylcobinamide phosphate(1-) <=> diphosphate(3-) + adenosylcobinamide-GDP  (intracellular)
   Genes: MetaCyc_GJWY_2820_MONOMER
   KEGG R05222

37. R05223 (MNXR496_i), EC 2.7.8.26
   H(+) + GMP(3-) + adenosylcobalamin <=> adenosylcobinamide-GDP + alpha-ribazole  (intracellular)
   Genes: GPOL_RS14190 or MetaCyc_GJWY_2821_MONOMER
   KEGG R05223

38. R04594 (MNXR4671_i), EC 3.1.3.73
   alpha-ribazole + phosphate <=> alpha-ribazole 5'-phosphate(2-) + H2O  (intracellular)
   KEGG R04594

39. Nicotinate-nucleotide:dimethylbenzimidazole phospho-D-ribosyltransferase (MNXR3837_i), EC 2.4.2.21
   H(+) + alpha-ribazole 5'-phosphate(2-) + nicotinate <=> 5,6-dimethylbenzimidazole + nicotinate beta-D-ribonucleotide  (intracellular)
   Genes: cobT or MetaCyc_GJWY_2820_MONOMER
   KEGG R04148

40. protoheme ferro-lyase (protoporphyrin-forming) (MNXR55401_i), EC 4.99.1.1
   2 H(+) + heme b <=> Fe(2+) + Protoporphyrin  (intracellular)
   Genes: GPOL_RS11715 or MetaCyc_GJWY_2338_MONOMER
   KEGG R00310

41. S-Adenosyl-L-methionine:uroporphyrin-III C-methyltransferase (MNXR55914_i), EC 4.99.1.4
   H(+) + 2 H(+) + siroheme <=> Fe(2+) + sirohydrochlorin  (intracellular)
   Genes: cobA
   KEGG R02864

42. 5-aminolevulinate hydro-lyase (adding 5-aminolevulinate and cyclizing; porphobilinogen-forming) (MNXR4380_i), EC 4.2.1.24
   H(+) + 2 H2O + porphobilinogen(1-) <=> 2 5-aminolevulinate  (intracellular)
   Genes: hemB or MetaCyc_GJWY_1049_MONOMER
   KEGG R00036

43. Precorrin 8X 11,12-methylmutase (MNXR32101_i), EC 5.4.1.2
   H(+) + precorrin-8X(7-) <=> hydrogenobyrinate  (intracellular)
   Genes: GPOL_RS12075 or MetaCyc_GJWY_2410_MONOMER
   KEGG R05177

44. R05224 (MNXR36169_i), EC 6.3.5.9
   2 H2O + 2 ATP + 2 L-glutamine zwitterion + hydrogenobyrinate <=> 2 H(+) + 2 ADP + 2 L-glutamate + 2 phosphate + hydrogenobyrinate a,c-diamide  (intracellular)
   Genes: GPOL_RS10175 or MetaCyc_GJWY_2033_MONOMER or MetaCyc_GJWY_2582_MONOMER or MetaCyc_GJWY_3372_MONOMER or MetaCyc_GJWY_3410_MONOMER or MetaCyc_GJWY_3551_MONOMER
   KEGG R05224

45. cobyrinate:L-glutamine amido-ligase (ADP-forming) (MNXR36227_i), EC 6.3.5.11
   2 H(+) + 2 ADP + 2 L-glutamate + 2 phosphate + cob(II)yrinic acid a,c diamide(4-) <=> cob(II)yrinate(6-) + 2 H2O + 2 ATP + 2 L-glutamine zwitterion  (intracellular)
   Genes: GPOL_RS10175
   KEGG R05815

46. R05814 (MNXR55166_i), EC 5.4.1.2
   cob(II)yrinate(6-) <=> cobalt-precorrin-8X  (intracellular)
   Genes: GPOL_RS12075
   KEGG R05814

47. R05225 (MNXR36170_i), EC 6.3.5.10
   4 H(+) + 4 ADP + adenosylcobyrate + 4 L-glutamate + 4 phosphate <=> adenosylcob(III)yrinate a,c-diamide + 4 H2O + 4 ATP + 4 L-glutamine zwitterion  (intracellular)
   Genes: GPOL_RS10135 or MetaCyc_GJWY_2025_MONOMER
   KEGG R05225

48. ATP:cob(I)yrinic acid-a,c-diamide Cobeta-adenosyltransferase (MNXR55175_i), EC 2.5.1.17
   H(+) + ATP + Cob(I)yrinate a,c diamide <=> adenosylcob(III)yrinate a,c-diamide + triphosphate(4-)  (intracellular)
   Genes: cobO
   KEGG R05220

49. ATP:cobinamide Cobeta-adenosyltransferase (MNXR1053_i), EC 2.5.1.17
   H(+) + cob(I)inamide + ATP <=> triphosphate(4-) + adenosylcobinamide  (intracellular)
   Genes: cobO or MetaCyc_GJWY_1810_MONOMER or MetaCyc_GJWY_2032_MONOMER
   KEGG R07268

50. adenosylcobyric acid:(R)-1-aminopropan-2-ol ligase (ADP-forming) (MNXR468_i), EC 6.3.1.10
   H(+) + adenosylcobinamide + ADP + phosphate <=> (2R)-2-hydroxypropylammonium + ATP + adenosylcobyrate  (intracellular)
   Genes: GPOL_RS14355
   KEGG R07302

51. adenosylcobyric acid:(R)-1-aminopropan-2-yl phosphate ligase (MNXR469_i), EC 6.3.1.10
   H(+) + ADP + adenosylcobinamide phosphate(1-) + phosphate <=> (R)-1-ammoniopropan-2-yl phosphate(1-) + ATP + adenosylcobyrate  (intracellular)
   Genes: GPOL_RS14355
   KEGG R06529

52. adenosylcobinamide amidohydrolase (MNXR494_i), EC 3.5.1.90
   H2O + adenosylcobinamide <=> (2R)-2-hydroxypropylammonium + adenosylcobyrate  (intracellular)
   Genes: GPOL_RS14355
   KEGG R05226

53. ATP:cob(I)alamin Co-beta-adenosyltransferase (MNXR39725_i), EC 2.5.1.17
   H(+) + ATP + cob(I)alamin <=> triphosphate(4-) + adenosylcobalamin  (intracellular)
   Genes: MetaCyc_GJWY_1810_MONOMER or MetaCyc_GJWY_2032_MONOMER
   KEGG R01492

54. hydrogenobyrinic-acid-a,c-diamide:cobalt cobalt-ligase (ADP-forming) (MNXR55153_i), EC 6.6.1.2
   H2O + ATP + Co(2+) + hydrogenobyrinate a,c-diamide <=> 3 H(+) + ADP + phosphate + cob(II)yrinic acid a,c diamide(4-)  (intracellular)
   Genes: cobN or MetaCyc_GJWY_2412_MONOMER
   KEGG R05227